# Inositol phosphate metabolism - Bacillus anthracis A0248
KEGG pathway bai00562
Organism: Bacillus anthracis A0248 (Prokaryotes > Bacteria > Bacilli > Bacillus)
Derived from the reference map by orthology, which does not show that the pathway is active here.
Class: Metabolism > Carbohydrate metabolism

Reactions
  1D-myo-Inositol 3-phosphate => myo-Inositol. 1D-myo-Inositol 3-phosphate + H2O <=> myo-Inositol + Orthophosphate (R01187, EC 3.1.3.25). Catalysed by myo-inositol-1(or 4)-monophosphatase: BAA_4193.
  1-Phosphatidyl-D-myo-inositol => Inositol 1-phosphate. 1-Phosphatidyl-D-myo-inositol + H2O <=> Inositol 1-phosphate + 1,2-Diacyl-sn-glycerol (R03332, EC 3.1.4.3). Catalysed by phospholipase C: plC (BAA_0760).
  Inositol 1-phosphate => myo-Inositol. Inositol 1-phosphate + H2O <=> myo-Inositol + Orthophosphate (R01185, EC 3.1.3.25). Catalysed by myo-inositol-1(or 4)-monophosphatase: BAA_4193.
  myo-Inositol 4-phosphate => myo-Inositol. myo-Inositol 4-phosphate + H2O <=> myo-Inositol + Orthophosphate (R01186, EC 3.1.3.25). Catalysed by myo-inositol-1(or 4)-monophosphatase: BAA_4193.
